C_bolteae (behzadk/ParaGEM): Fatty acid synthesis
Organism: an organism or community that the file does not name
6 reactions.
The model file names no subsystems; reactions are grouped by the subsystem or pathway that their identifiers have in BiGG, VMH, KEGG or MetaCyc, so a group may be only a fragment of its pathway.

reaction | equation | compartment | EC | gene rule | PMID
KAS1: B-ketoacyl synthetase (Iso-C14:0) | 14 H+ + 5 Malonyl-CoA + 10 NADPH + Isobutyryl-CoA => 5 CO2 + 6 CoA + 4 H2O + 10 NADP+ + Fatty acid (Iso-C14:0) | cytosol | 2.3.1.41 | - | -
KAS11: B-ketoacyl synthetase (Iso-C17:0) | 17 H+ + 6 Malonyl-CoA + 12 NADPH + Isovaleryl-CoA => 6 CO2 + 7 CoA + 5 H2O + 12 NADP+ + Fatty acid (Iso-C17:0) | cytosol | 2.3.1.41 | - | -
KAS12: B-ketoacyl synthetase (Anteiso-C17:0) | 17 H+ + 6 Malonyl-CoA + 12 NADPH + 2-Methylbutanoyl-CoA => 6 CO2 + 7 CoA + 5 H2O + 12 NADP+ + Fatty acid (Anteiso-C17:0) | cytosol | 2.3.1.41 | - | -
KAS3: B-ketoacyl synthetase (Iso-C15:0) | 14 H+ + 5 Malonyl-CoA + 10 NADPH + Isovaleryl-CoA => 5 CO2 + 6 CoA + 4 H2O + 10 NADP+ + Fatty acid (Iso-C15:0) | cytosol | 2.3.1.41 | - | -
KAS4: B-ketoacyl synthetase (Anteiso-C15:0) | 14 H+ + 5 Malonyl-CoA + 10 NADPH + 2-Methylbutanoyl-CoA => 5 CO2 + 6 CoA + 4 H2O + 10 NADP+ + Fatty acid (Anteiso-C15:0) | cytosol | 2.3.1.41 | - | -
KAS6: B-ketoacyl synthetase (Iso-C16:0) | 17 H+ + 6 Malonyl-CoA + 12 NADPH + Isobutyryl-CoA => 6 CO2 + 7 CoA + 5 H2O + 12 NADP+ + Fatty acid (iso-C16:0) | cytosol | 2.3.1.41 | - | -